One subsystem of Yakk_modified_4 (Clem-Jos/pairwise_tool_comp), a genome-scale metabolic model of an organism or community that the file does not name: 8 reactions and 7 genes.
The model file names no subsystems; reactions are grouped by the subsystem or pathway that their identifiers have in BiGG, VMH, KEGG or MetaCyc, so a group may be only a fragment of its pathway.

- FORMATE_c => HYDROGEN MOLECULE c + CO 2 c in the cytoplasm. Formate-hydrogen lyase, encoded by COBRAProtein87.
- OXALACETIC ACID c + HYDROGEN MOLECULE c + NADH_c => MAL_c + NAD_c in the cytoplasm. (S)-malate:NAD+ oxidoreductase, encoded by COBRAProtein491.
- MAL_c => FUM_c + WATER_c in the cytoplasm. (S)-Malate hydro-lyase, encoded by COBRAProtein408.
- OXALACETIC ACID c + ACETYL COA c + WATER_c => CIT_c + CO A c + HYDROGEN MOLECULE c in the cytoplasm. Citrate oxaloacetate-lyase ((pro-3S)-CH2COO- -> acetyl-CoA), encoded by COBRAProtein192.
- CIT_c => CIS ACONITATE c + WATER_c in the cytoplasm. citrate hydro-lyase, encoded by COBRAProtein400.
- CIS ACONITATE c + WATER_c => THREO DS ISO CITRATE c in the cytoplasm. 2-methylaconitate hydratase, encoded by COBRAProtein400.
- THREO DS ISO CITRATE c + NADP_c => 2 KETOGLUTARATE c + CO 2 c + NADPH_c in the cytoplasm. IDH (ambiguous), encoded by COBRAProtein492.
- CO A c + PYRUVATE_c => ACETYL COA c + FORMATE_c in the cytoplasm. Acetyl-CoA:formate C-acetyltransferase, encoded by COBRAProtein173.

Subsystem: mixed acid fermentation